A KEGG organism pathway
Organism: Campylobacter subantarcticus LMG 24377 (Prokaryotes > Bacteria > Campylobacterota > Campylobacter)
Derived from the reference map by orthology, which does not show that the pathway is active here.

Reaction sequence 1 (genes listed for only part of it)
1) Tetrahydrofolate <=> 5,10-Methylenetetrahydrofolate. 5,10-Methylenetetrahydrofolate + Glycine + H2O <=> Tetrahydrofolate + L-Serine (R00945, EC 2.1.2.1). Catalysed by glycine hydroxymethyltransferase: glyA (CSUB8523_0510).
2) 5,10-Methylenetetrahydrofolate <=> 5,10-Methenyltetrahydrofolate. 5,10-Methylenetetrahydrofolate + NADP+ <=> 5,10-Methenyltetrahydrofolate + NADPH (R01220, EC 1.5.1.5). Catalysed by methylenetetrahydrofolate dehydrogenase (NADP+) / methenyltetrahydrofolate cyclohydrolase: folD (CSUB8523_0606).
3) 5,10-Methenyltetrahydrofolate <=> 10-Formyltetrahydrofolate. 5,10-Methenyltetrahydrofolate + H2O <=> 10-Formyltetrahydrofolate + H+ (R01655, EC 3.5.4.9). Catalysed by methylenetetrahydrofolate dehydrogenase (NADP+) / methenyltetrahydrofolate cyclohydrolase: folD.
4) 10-Formyltetrahydrofolate <=> Tetrahydrofolate. Reaction R00943. No gene is listed for this step.

Further reactions
5,10-Methylenetetrahydrofolate <=> Tetrahydrofolate. 5,10-Methylenetetrahydrofolate + dUMP + NADPH + H+ <=> Tetrahydrofolate + dTMP + NADP+ (R06613, EC 2.1.1.148). Catalysed by thymidylate synthase (FAD): thyX (CSUB8523_0009).
Folinic acid => 5,10-Methenyltetrahydrofolate. ATP + Folinic acid + H+ <=> ADP + Orthophosphate + 5,10-Methenyltetrahydrofolate (R02301, EC 6.3.3.2). Catalysed by 5-formyltetrahydrofolate cyclo-ligase: CSUB8523_1496.
5,10-Methenyltetrahydrofolate => Tetrahydrofolate. 5'-Phosphoribosylglycinamide + 5,10-Methenyltetrahydrofolate + H2O <=> 5'-Phosphoribosyl-N-formylglycinamide + Tetrahydrofolate (R04326, EC 2.1.2.2). Catalysed by phosphoribosylglycinamide formyltransferase 1: purN (CSUB8523_1777).
10-Formyltetrahydrofolate => Tetrahydrofolate. 10-Formyltetrahydrofolate + H2O <=> Formate + Tetrahydrofolate (R00944, EC 3.5.1.10). Catalysed by formyltetrahydrofolate deformylase: purU (CSUB8523_1278).
10-Formyltetrahydrofolate => Tetrahydrofolate. L-Methionyl-tRNA + 10-Formyltetrahydrofolate <=> Tetrahydrofolate + N-Formylmethionyl-tRNA (R03940, EC 2.1.2.9). Catalysed by methionyl-tRNA formyltransferase: fmt (CSUB8523_0187), CSUB8523_1601.
10-Formyltetrahydrofolate <=> Tetrahydrofolate. 10-Formyltetrahydrofolate + 5'-Phosphoribosylglycinamide <=> Tetrahydrofolate + 5'-Phosphoribosyl-N-formylglycinamide (R04325, EC 2.1.2.2). Catalysed by phosphoribosylglycinamide formyltransferase 1: purN.
10-Formyltetrahydrofolate <=> Tetrahydrofolate. 10-Formyltetrahydrofolate + 1-(5'-Phosphoribosyl)-5-amino-4-imidazolecarboxamide <=> Tetrahydrofolate + 1-(5'-Phosphoribosyl)-5-formamido-4-imidazolecarboxamide (R04560, EC 2.1.2.3). Catalysed by phosphoribosylaminoimidazolecarboxamide formyltransferase / IMP cyclohydrolase: purH (CSUB8523_0568).

This pathway is One carbon pool by folate - Campylobacter subantarcticus LMG 24377.
KEGG pathway csf00670
Class: Metabolism > Metabolism of cofactors and vitamins
